Pathway: Novobiocin biosynthesis - Enterobacteriaceae bacterium FGI 57
KEGG pathway ebf00401
Organism: Enterobacteriaceae bacterium FGI 57 (Prokaryotes > Bacteria > Enterobacteria > unclassified Enterobacteriaceae)
Projected from a reference pathway through KEGG orthologs, so not all of it need apply to this organism.
Class: Metabolism > Biosynthesis of other secondary metabolites

[Reactions]
L-Tyrosine <=> 3-(4-Hydroxyphenyl)pyruvate. L-Tyrosine + 2-Oxoglutarate <=> 3-(4-Hydroxyphenyl)pyruvate + L-Glutamate (R00734, EC 2.6.1.1, 2.6.1.57, 2.6.1.9). Catalysed by aspartate aminotransferase: D782_2883; histidinol-phosphate aminotransferase: D782_1605; aromatic-amino-acid transaminase: D782_4211.
Prephenate => 3-(4-Hydroxyphenyl)pyruvate. Prephenate + NAD+ <=> 3-(4-Hydroxyphenyl)pyruvate + CO2 + NADH + H+ (R01728, EC 1.3.1.12). Catalysed by chorismate mutase / prephenate dehydrogenase: D782_1077.
